Cardiolipin Biosynthesis CL(16:1(9Z)/16:1(9Z)/18:2(9Z,12Z)/22:5(4Z,7Z,10Z,13Z,16Z)) (SMP0069009, PW070022)

Organism: Mus musculus
Category: Metabolite Pathway / Metabolic
Propagated by homology from SMP0027560

Steps:
1. NADH + Dihydroxyacetone phosphate + Hydrogen Ion => NAD + Glycerol 3-phosphate; catalysed by Glycerol-3-phosphate dehydrogenase [NAD(+)], cytoplasmic (Gpd1)
2. Palmitoleyl-CoA + Glycerol 3-phosphate => Coenzyme A + LPA(16:1(9Z)/0:0); catalysed by Glycerol-3-phosphate acyltransferase 1, mitochondrial (Gpam)
3. LPA(16:1(9Z)/0:0) + Palmitoleyl-CoA => Coenzyme A + PA(16:1(9Z)/16:1(9Z)); catalysed by 1-acyl-sn-glycerol-3-phosphate acyltransferase epsilon (Agpat5)
4. Transport: PA(16:1(9Z)/16:1(9Z)) [Mitochondrial Outer Membrane] => PA(16:1(9Z)/16:1(9Z)) [Mitochondrial Inner Membrane]
5. Cytidine triphosphate + PA(16:1(9Z)/16:1(9Z)) => CDP-DG(16:1(9Z)/16:1(9Z)) + Pyrophosphate; catalysed by Phosphatidate cytidylyltransferase 2 (Cds2); EC 2.7.7.41
6. CDP-DG(16:1(9Z)/16:1(9Z)) + Glycerol 3-phosphate => Cytidine monophosphate + PGP(16:1(9Z)/16:1(9Z)); catalysed by CDP-diacylglycerol--glycerol-3-phosphate 3-phosphatidyltransferase, mitochondrial (Pgs1); EC 2.7.8.5
7. PGP(16:1(9Z)/16:1(9Z)) + Water => PG(16:1(9Z)/16:1(9Z)) + Phosphate; catalysed by Phosphatidylglycerophosphatase and protein-tyrosine phosphatase 1 (Ptpmt1)
8. CDP-DG(18:2(9Z,12Z)/22:5(4Z,7Z,10Z,13Z,16Z)) + PG(16:1(9Z)/16:1(9Z)) => Cytidine monophosphate + CL(16:1(9Z)/16:1(9Z)/18:2(9Z,12Z)/22:5(4Z,7Z,10Z,13Z,16Z)); catalysed by Cardiolipin synthase (CMP-forming) (Crls1)

Linked pathways:
Glycolysis via Dihydroxyacetone phosphate

Proteins:
Glycerol-3-phosphate acyltransferase 1, mitochondrial (Gpam, Q61586); Phosphatidylglycerophosphatase and protein-tyrosine phosphatase 1 (Ptpmt1, Q66GT5); CDP-diacylglycerol--glycerol-3-phosphate 3-phosphatidyltransferase, mitochondrial (Pgs1, Q8BHF7); Phosphatidate cytidylyltransferase 2 (Cds2, Q99L43); 1-acyl-sn-glycerol-3-phosphate acyltransferase epsilon (Agpat5, Q9D1E8); Cardiolipin synthase (CMP-forming) (Crls1, Q80ZM8); Glycerol-3-phosphate dehydrogenase [NAD(+)], cytoplasmic (Gpd1, P13707)

Metabolites:
CDP-DG(16:1(9Z)/16:1(9Z)); CDP-DG(18:2(9Z,12Z)/22:5(4Z,7Z,10Z,13Z,16Z)); CL(16:1(9Z)/16:1(9Z)/18:2(9Z,12Z)/22:5(4Z,7Z,10Z,13Z,16Z)); Coenzyme A; Cytidine monophosphate; Cytidine triphosphate; Dihydroxyacetone phosphate; Glycerol 3-phosphate; Hydrogen Ion; LPA(16:1(9Z)/0:0); NAD; NADH; PA(16:1(9Z)/16:1(9Z)); PG(16:1(9Z)/16:1(9Z)); PGP(16:1(9Z)/16:1(9Z)); Palmitoleyl-CoA; Phosphate; Pyrophosphate; Water

Description:
Cardiolipin (CL) is an important component of the inner mitochondrial membrane where it constitutes about 20% of the total lipid composition. It is essential for the optimal function of numerous enzymes that are involved in mitochondrial energy metabolism (Wikipedia). Cardiolipin biosynthesis occurs mainly in the mitochondria, but there also exists an alternative synthesis route for CDP-diacylglycerol that takes place in the endoplasmic reticulum. This second route may supplement this pathway. All membrane-localized enzymes are coloured dark green in the image. First, dihydroxyacetone phosphate (or glycerone phosphate) from glycolysis is used by the cytosolic enzyme glycerol-3-phosphate dehydrogenase [NAD(+)] to synthesize sn-glycerol 3-phosphate. Second, the mitochondrial outer membrane enzyme glycerol-3-phosphate acyltransferase esterifies an acyl-group to the sn-1 position of sn-glycerol 3-phosphate to form 1-acyl-sn-glycerol 3-phosphate (lysophosphatidic acid or LPA). Third, the enzyme 1-acyl-sn-glycerol-3-phosphate acyltransferase converts LPA into phosphatidic acid (PA or 1,2-diacyl-sn-glycerol 3-phosphate) by esterifying an acyl-group to the sn-2 position of the glycerol backbone. PA is then transferred to the inner mitochondrial membrane to continue cardiolipin synthesis. Fourth, magnesium-dependent phosphatidate cytidylyltransferase catalyzes the conversion of PA into CDP-diacylglycerol. Fifth, CDP-diacylglycerol--glycerol-3-phosphate 3-phosphatidyltransferase synthesizes phosphatidylglycerophosphate (PGP). Sixth, phosphatidylglycerophosphatase and protein-tyrosine phosphatase dephosphorylates PGP to form phosphatidylglycerol (PG). Last, cardiolipin synthase catalyzes the synthesis of cardiolipin by transferring a phosphatidyl group from a second CDP-diacylglycerol to PG. It requires a divalent metal cation cofactor.

References:
PMID 22409430